UDP-N-acetylmuramoyl-pentapeptide biosynthesis III (meso-diaminopimelate containing) in Acidaminococcus intestini
Subsystem of Generated by homology with MetaCyc database (JunGeng/Microbiota-D3), a genome-scale metabolic model of Acidaminococcus intestini. It holds 5 reactions and 5 genes.

1. D-alanine-D-alanine ligase;D-alaninemdashD-alanine ligase;D-alanine--D-alanine ligase;D-alanine:D-alanine ligase (DALADALALIG-RXN), EC 6.3.2.4
   ATP + 2 D-alanine → ADP + D-alanyl-D-alanine + H+ + phosphate  (system)
   Genes: NQ562_RS04440 [WP_009016206.1]

2. UDP-N-acetylglucosamine 1-carboxyvinyltransferase;UDP-N-acetylglucosamine enolpyruvyl transferase (UDPNACETYLGLUCOSAMENOLPYRTRANS-RXN), EC 2.5.1.7
   phosphoenolpyruvate + UDP-N-acetyl-alpha-D-glucosamine → phosphate + UDP-N-acetyl-alpha-D-glucosamine-enolpyruvate  (system)
   Genes: murA [WP_014128812.1]

3. UDP-N-acetylenolpyruvylglucosamine reductase;UDP-N-acetylenolpyruvoylglucosamine reductase (UDPNACETYLMURAMATEDEHYDROG-RXN), EC 1.3.1.98
   NADPH + H+ + UDP-N-acetyl-alpha-D-glucosamine-enolpyruvate → NADP+ + UDP-N-acetyl-alpha-D-muramate  (system)
   Genes: murB [WP_014128531.1] or murB [WP_014128668.1]

4. UDP-N-acetylmuramatemdashL-alanine ligase;UDP-N-acetylmuramate--L-alanine ligase;UDP-N-acetylmuramoyl--L-alanine ligase (UDP-NACMUR-ALA-LIG-RXN), EC 6.3.2.8
   ATP + L-alanine + UDP-N-acetyl-alpha-D-muramate → ADP + UDP-N-acetyl-alpha-D-muramoyl-L-alanine + H+ + phosphate  (system)
   Genes: murC [WP_009016205.1]

5. UDP-N-acetylmuramoyl-L-alanyl-D-glutamatemdash2,6-diaminopimelate ligase;UDP-N-acetylmuramoyl-L-alanyl-D-glutamate--2,6-diaminopimelate ligase (UDP-NACMURALGLDAPLIG-RXN), EC 6.3.2.13
   ATP + meso-diaminopimelate + UDP-N-acetyl-alpha-D-muramoyl-L-alanyl-D-glutamate → ADP + H+ + phosphate + UDP-N-acetyl-alpha-D-muramoyl-L-alanyl-gamma-D-glutamyl-meso-2,6-diaminopimelate  (system)
   Genes: NQ562_RS04410 [WP_009016201.1]

Genes: NQ562_RS04440, murB, murA, NQ562_RS04410, murC